One subsystem of KBase model GCF_000568815.1, a genome-scale metabolic model of Sulfurospirillum multivorans DSM 12446: 11 reactions and 9 genes.
The model file names no subsystems; reactions are grouped by the subsystem or pathway that their identifiers have in BiGG, VMH, KEGG or MetaCyc, so a group may be only a fragment of its pathway.

- CoA + apo-ACP <-> Adenosine 3-5-bisphosphate + ACP in the cytosol. CoA:apo-[acyl-carrier-protein] pantetheinephosphotransferase (EC 2.7.8.-, 2.7.8.7), encoded by SMUL_RS05575. KEGG R01625.
- ATP + PAN <-> ADP + H+ + 4-phosphopantothenate in the cytosol. ATP:pantothenate 4'-phosphotransferase (EC 2.7.1.33), encoded by SMUL_RS03810. KEGG R03018.
- CTP + L-Cysteine + 4-phosphopantothenate -> PPi + CMP + 2 H+ + (R)-4'-Phosphopantothenoyl-L-cysteine in the cytosol. (R)-4'-Phosphopantothenate:L-cysteine ligase (EC 6.3.2.5), encoded by SMUL_RS06980. KEGG R04231.
- H+ + (R)-4'-Phosphopantothenoyl-L-cysteine -> CO2 + Phosphopantetheine in the cytosol. N-[(R)-4'-Phosphopantothenoyl]-L-cysteine carboxy-lyase (EC 4.1.1.36), encoded by SMUL_RS06980. KEGG R03269.
- ATP + Phosphopantetheine <-> PPi + Dephospho-CoA in the cytosol. ATP:pantetheine-4'-phosphate adenylyltransferase (EC 2.7.7.3), encoded by SMUL_RS08240. KEGG R03035.
- ATP + Dephospho-CoA -> ADP + CoA + H+ in the cytosol. ATP:dephospho-CoA 3'-phosphotransferase (EC 2.7.1.24), encoded by SMUL_RS00625. KEGG R00130.
- ATP + L-Cysteine + 4-phosphopantothenate -> PPi + AMP + 2 H+ + (R)-4'-Phosphopantothenoyl-L-cysteine in the cytosol. (R)-4'-Phosphopantothenate:L-cysteine ligase (EC 6.3.2.5, 6.3.2.51), encoded by SMUL_RS06980. KEGG R04230.
- NADP + Pantoate <-> NADPH + H+ + 2-Dehydropantoate in the cytosol. (R)-Pantoate:NADP+ 2-oxidoreductase (EC 1.1.1.169), encoded by SMUL_RS05500 or SMUL_RS09535. KEGG R02472.
- H2O + 3-Methyl-2-oxobutanoate + 5-10-Methylenetetrahydrofolate <-> Tetrahydrofolate + 2-Dehydropantoate in the cytosol. 5,10-Methylenetetrahydrofolate:3-methyl-2-oxobutanoate hydroxymethyltransferase (EC 2.1.2.11), encoded by SMUL_RS02790. KEGG R01226.
- NADPH + H+ + ALCTT <-> NADP + 2,3-Dihydroxy-isovalerate in the cytosol. 2,3-Dihydroxy-3-methylbutanoate:NADP+ oxidoreductase (isomerizing) (EC 1.1.1.86), encoded by SMUL_RS05500. KEGG R03051.
- 2,3-Dihydroxy-isovalerate -> H2O + 3-Methyl-2-oxobutanoate in the cytosol. 2,3-Dihydroxy-3-methylbutanoate hydro-lyase (EC 4.2.1.9), encoded by SMUL_RS00440. KEGG R01209.

Genes: SMUL_RS06980, SMUL_RS00440, SMUL_RS00625, SMUL_RS08240, SMUL_RS05575, SMUL_RS03810, SMUL_RS05500, SMUL_RS09535, SMUL_RS02790

Subsystem: Pantothenate and CoA biosynthesis